CoA synthesis in Escherichia coli MP021552 7
Subsystem of AGORA2 Escherichia coli MP021552 7, a genome-scale metabolic model of Escherichia coli MP021552 7, version 2.01. It holds 13 reactions and 11 genes.

- ATP + pantetheine ⇌ ADP + H+ + Pantetheine 4-phosphate in the cytosol. ATP:Pantothenate 4-Phosphotransferase (EC 2.7.1.33), encoded by 1116132.3.5068_7.peg.
- ATP + H+ + Pantetheine 4-phosphate → Dephospho-CoA + Diphosphate in the cytosol. Phosphopantetheine Adenylyltransferase (Ec 2.7.7.3), encoded by 1116132.3.4719_15.peg.
- ATP + Dephospho-CoA → ADP + CoA + H+ in the cytosol. Dephospho Coenzyme A Kinase (EC 2.7.1.24), encoded by 1116132.3.705_12.peg.
- 2-Dehydropantoate ⇌ 3-methyl-2-oxobutanoate + formaldehyde in the cytosol. 2 dehydropantoate formaldehyde lyase 3 methyl 2 oxobutanoate forming, encoded by ECMP0215527_RS25800.
- 3-methyl-2-oxobutanoate + H2O + 5,10-Methylenetetrahydrofolate → 2-Dehydropantoate + 5,6,7,8-Tetrahydrofolate in the cytosol. 3-methyl-2-oxobutanoate hydroxymethyltransferase (EC 2.1.2.11), encoded by 1116132.3.738.peg.
- 2-Dehydropantoate + H+ + NADPH → NADP+ + (R)-Pantoate in the cytosol. 2-dehydropantoate 2-reductase (EC 1.1.1.169), encoded by 1116132.3.1070.peg.
- beta-alanine + ATP + (R)-Pantoate → AMP + H+ + (R)-Pantothenate + Diphosphate in the cytosol. pantothenate synthase (EC 6.3.2.1), encoded by 1116132.3.737.peg.
- ATP + (R)-Pantothenate → D-4-Phosphopantothenate + ADP + H+ in the cytosol. Pantothenate Kinase (EC 2.7.1.33), encoded by 1116132.3.5068_7.peg.
- D-4-Phosphopantothenate + ATP + L-cysteine → N-((R)-4-Phosphopantothenoyl)-L-cysteine + AMP + H+ + Diphosphate in the cytosol. Phosphopantothenate-Cysteine Ligase (EC 6.3.2.-, 6.3.2.5), encoded by ECMP0215527_RS23815.
- N-((R)-4-Phosphopantothenoyl)-L-cysteine + H+ → CO2 + Pantetheine 4-phosphate in the cytosol. Phosphopantothenoylcysteine Decarboxylase (EC 4.1.1.36), encoded by 1116132.3.4724.peg.
- D-4-Phosphopantothenate + CTP + L-cysteine → N-((R)-4-Phosphopantothenoyl)-L-cysteine + CMP + H+ + Diphosphate in the cytosol. (R)-4-Phosphopantothenate:L-Cysteine Ligase Ec:6.3.2.5, encoded by 1116132.3.4724.peg.
- apoprotein + CoA → acyl carrier protein + H+ + adenosine 3,5-bismonophosphate(4-) in the cytosol. acyl-carrier protein synthase (EC 2.7.8.7), encoded by ECMP0215527_RS17750.
- acyl carrier protein + H2O → apoprotein + H+ + Pantetheine 4-phosphate in the cytosol. [acyl-carrier-protein] phosphodiesterase (EC 3.1.4.14), encoded by ECMP0215527_RS05335.